AGORA2 Escherichia coli MP021552 11: Flavonoid, isoflavonoid, and polyphenol metabolism
Organism: Escherichia coli MP021552 11
23 reactions and 21 genes.

reaction | equation | compartment | EC | gene rule | PMID
S-Adenosyl-L-methionine:zymosterol C-methyltransferase | S-Adenosyl-L-methionine + zymosterol <-> S-Adenosyl-L-homocysteine + Fecosterol + proton | cytosol | - | WP_000816232.1 or ECMP02155211_RS17705 | -
S-Adenosyl-L-methionine: Cycloartenol Methyltransferase | S-Adenosyl-L-methionine + Cycloartenol <-> 24-Methylenecycloartanol + S-Adenosyl-L-homocysteine + proton | cytosol | - | WP_000816232.1 or ECMP02155211_RS17705 | -
S-Adenosyl-L-methionine:cytochrome-c-L-lysine N6-methyltransferase | Protein N6,N6-dimethyl-L-lysine + S-Adenosyl-L-methionine <-> Protein N6,N6,N6-trimethyl-L-lysine + S-Adenosyl-L-homocysteine | cytosol | - | ECMP02155211_RS14880 | -
S-Adenosyl-L-methionine:calmodulin-L-lysine N6-methyltransferase | S-Adenosyl-L-methionine + Calmodulin L-lysine <-> S-Adenosyl-L-homocysteine + Calmodulin N6-methyl-L-lysine + proton | cytosol | - | ECMP02155211_RS14880 | -
S-adenosyl-L-methionine:16-methoxy-2,3-dihydro-3-hydroxytabersonine N-methyltransferase | 16-Methoxy-2,3-dihydro-3-hydroxytabersonine + S-Adenosyl-L-methionine <-> S-Adenosyl-L-homocysteine + Deacetoxyvindoline + proton | cytosol | - | ECMP02155211_RS02880 or WP_000805445.1 | -
S-Adenosyl-L-methionine:5,7,4-trihydroxyflavone 4-O-methyltransferase | S-Adenosyl-L-methionine + Apigenin <-> Acacetin + S-Adenosyl-L-homocysteine + proton | cytosol | - | ECMP02155211_RS11530 or WP_000098911.1 | -
hydroxycinnamoyl-CoA:anthocyanidin 3,5-diglucoside 5-O-glucoside-6-O-hydroxycinnamoyltransferase | Caffeoyl-CoA + Pelargonidin 3,5-di-beta-D-glucoside <-> Coenzyme A + proton + Pelargonidin 3-glucoside 5-caffeoylglucoside | cytosol | - | ECMP02155211_RS22470 | -
hydroxycinnamoyl-CoA:anthocyanidin 3,5-diglucoside 5-O-glucoside-6-O-hydroxycinnamoyltransferase | Caffeoyl-CoA + Delphinidin 3,5-diglucoside <-> Coenzyme A + Delphinidin 3-glucoside 5-caffoyl-glucoside + proton | cytosol | - | ECMP02155211_RS22470 | -
hydroxycinnamoyl-CoA:anthocyanidin 3,5-diglucoside 5-O-glucoside-6-O-hydroxycinnamoyltransferase | 4-coumaroyl-CoA(4-) + Pelargonidin 3,5-di-beta-D-glucoside <-> Pelargonidin 3-O-beta-D-glucoside 5-O-(6-coumaroyl-beta-D-glucoside) + Coenzyme A | cytosol | - | ECMP02155211_RS22470 | -
hydroxycinnamoyl-CoA:anthocyanidin 3,5-diglucoside 5-O-glucoside-6-O-hydroxycinnamoyltransferase | 4-coumaroyl-CoA(4-) + Delphinidin 3,5-diglucoside <-> Delphinidin 3-O-beta-D-glucoside 5-O-(6-coumaroyl-beta-D-glucoside) + Coenzyme A | cytosol | - | ECMP02155211_RS22470 | -
hydroxycinnamoyl-CoA:anthocyanidin 3,5-diglucoside 5-O-glucoside-6-O-hydroxycinnamoyltransferase | Caffeoyl-CoA + Cyanin <-> Cyanidin 3-glucoside 5-caffeoylglucoside + Coenzyme A + proton | cytosol | - | ECMP02155211_RS22470 | -
hydroxycinnamoyl-CoA:anthocyanidin 3,5-diglucoside 5-O-glucoside-6-O-hydroxycinnamoyltransferase | 4-coumaroyl-CoA(4-) + Cyanin <-> Cyanidin 3-O-beta-D-glucoside 5-O-(6-coumaroyl-beta-D-glucoside) + Coenzyme A | cytosol | - | ECMP02155211_RS22470 | -
Kievitone-hydrate hydro-lyase | Kievitone hydrate <-> Water + Kievitone | cytosol | - | ECMP02155211_RS09340 | -
4-Methylumbelliferyl-acetate acylhydrolase | 4-Methylumbelliferyl acetate + Water <-> Acetate + proton + Hymecromone | cytosol | - | WP_000801846.1 or ECMP02155211_RS04505 | -
Malonyl-CoA:anthranilate N-malonyltransferase | anthranilate + Malonyl-CoA <-> Coenzyme A + N-Malonylanthranilate | cytosol | - | ECMP02155211_RS03065 or WP_001186650.1 | -
(R)-mandelate:NAD+ 2-oxidoreductase | Nicotinamide adenine dinucleotide + (R)-Mandelate <-> Benzoylformate + proton + Nicotinamide adenine dinucleotide - reduced | cytosol | - | ECMP02155211_RS20820 or WP_000799956.1 or WP_001374335.1 | -
quercetin:oxygen 2,3-oxidoreductase (decyclizing) | O2 + Quercetin <-> 2-Protocatechoylphloroglucinolcarboxylate + carbon monoxide | cytosol | - | WP_000639066.1 | -
(R)-(+)-Citronellal:NAD+ Oxidoreductase | Water + Nicotinamide adenine dinucleotide + (R)-(+)-Citronellal <-> Citronellate + 2 proton + Nicotinamide adenine dinucleotide - reduced | cytosol | - | ECMP02155211_RS20820 or WP_000799956.1 or WP_001374335.1 | -
(S)-(-)-Citronellal:NAD+ Oxidoreductase | Water + Nicotinamide adenine dinucleotide + (S)-3,7-Dimethyloct-6-enal <-> Citronellate + 2 proton + Nicotinamide adenine dinucleotide - reduced | cytosol | - | WP_001374335.1 or ECMP02155211_RS20820 or WP_000799956.1 | -
thiomorpholine-3-carboxylate:NADP+ 5,6-oxidoreductase | Nicotinamide adenine dinucleotide phosphate + Thiomorpholine 3-carboxylate <-> 3,4-Dehydrothiomorpholine-3-carboxylate + proton + Nicotinamide adenine dinucleotide phosphate - reduced | cytosol | - | WP_001028095.1 or ECMP02155211_RS07050 | -
thiomorpholine-3-carboxylate:NAD+ 5,6-oxidoreductase | Nicotinamide adenine dinucleotide + Thiomorpholine 3-carboxylate <-> 3,4-Dehydrothiomorpholine-3-carboxylate + proton + Nicotinamide adenine dinucleotide - reduced | cytosol | - | WP_001028095.1 or ECMP02155211_RS07050 | -
violaxanthin-neoxanthin isomerase (epoxide-opening) | Violaxanthin <-> Neoxanthin | cytosol | - | ECMP02155211_RS05745 or ECMP02155211_RS25990 | -
violaxanthin-neoxanthin isomerase (epoxide-opening) | 9-cis-Neoxanthin <-> 9-cis-Violaxanthin | cytosol | - | ECMP02155211_RS25990 or ECMP02155211_RS05745 | -